One subsystem of blankName (saracardoso/Metabolic_Models), a genome-scale metabolic model of Homo sapiens: 455 reactions and 65 genes (part 1 of 3).

- ocosatetraenoylcarnitine [cytosol] <=> ocosatetraenoylcarnitine [mitochondria]. Transport into the Mitochondria (Carnitine), encoded by SLC25A20. MetaNetX MNXR95487.
- H2O + NAD+ + 2(S)-pristanal => 2 H+ + NADH + pristanic acid in the cytosol. Aldehyde Dehydrogenase (Pristanal, NAD), encoded by ALDH3A2. PMID 11591435, 8528251. MetaNetX MNXR95747.
- ATP + CoA + pristanic acid => AMP + PPi + Pristanoyl Coenzyme A in the cytosol. Fatty-Acid- Coenzyme A Ligase (EC 6.2.1.3), encoded by SLC27A2. PMID 11591435. MetaNetX MNXR99180.
- eicosanoylcarnitine [cytosol] <=> eicosanoylcarnitine [mitochondria]. Transport into the Mitochondria (Carnitine), encoded by SLC25A20. MetaNetX MNXR95916.
- L-palmitoylcarnitine [cytosol] <=> L-palmitoylcarnitine [mitochondria]. C160 Transport into the Mitochondria, encoded by SLC25A20. PMID 14598172. MetaNetX MNXR96385.
- palmitoleoyl-carnitine [cytosol] <=> palmitoleoyl-carnitine [mitochondria]. C161 Transport into the Mitochondria (EC 2.3.1.21), encoded by SLC25A20. MetaNetX MNXR96390.
- stearoylcarnitine [cytosol] <=> stearoylcarnitine [mitochondria]. C180 Transport into the Mitochondria, encoded by SLC25A20. PMID 14598172. MetaNetX MNXR96394.
- arachidonyl-carnitine [cytosol] <=> arachidonyl-carnitine [mitochondria]. Arachidonic Acid Transport into the Mitochondria, encoded by SLC25A20. PMID 14598172. MetaNetX MNXR96401.
- docosahexaenoylcarnitine [cytosol] => docosahexaenoylcarnitine [mitochondria]. C226 Transport into the Mitochondria, no gene assigned. PMID 14598172. MetaNetX MNXR96404. Closed in the default model.
- (7Z,10Z,13Z,16Z,19Z)-docosapentaenoylcarnitine [cytosol] <=> (7Z,10Z,13Z,16Z,19Z)-docosapentaenoylcarnitine [mitochondria]. Transport into the Mitochondria (Carnitine), encoded by SLC25A20. MetaNetX MNXR96772.
- (4Z,7Z,10Z,13Z,16Z)-docosapentaenoylcarnitine [cytosol] <=> (4Z,7Z,10Z,13Z,16Z)-docosapentaenoylcarnitine [mitochondria]. Transport into the Mitochondria (Carnitine) (EC 3.5.4.12), encoded by SLC25A20. MetaNetX MNXR97197.
- eicosatrienoylcarnitine [cytosol] <=> eicosatrienoylcarnitine [mitochondria]. Transport into the Mitochondria (Carnitine), encoded by SLC25A20. MetaNetX MNXR97503.
- 2,6-dimethylheptanoyl-carnitine [cytosol] <=> 2,6-dimethylheptanoyl-carnitine [mitochondria]. Transport of 2, 6 Dimethylheptanoyl Carnitine, Mitochondrial (EC 2.5.1.1), no gene assigned. MetaNetX MNXR97522.
- 4,8-dimethylnonanoylcarnitine [cytosol] => 4,8-dimethylnonanoylcarnitine [mitochondria]. 4, 8 Dimethylnonanoyl Carnitine Transport, Mitochondrial (EC 2.3.1.21), no gene assigned. PMID 9299016, 9819701. MetaNetX MNXR96433. Closed in the default model.
- (8Z,11Z,14Z,17Z)-eicosatetraenoylcarnitine [cytosol] <=> (8Z,11Z,14Z,17Z)-eicosatetraenoylcarnitine [mitochondria]. Transport of 8Z,11Z,14Z,17Z-Eicosatetraenoylcarnitine, Mitochondrial, encoded by SLC25A20. MetaNetX MNXR97911.
- ATP + CoA + elaidate <=> (2E)-octadecenoyl-CoA + AMP + PPi in the cytosol. Fatty-Acid- Coenzyme A Ligase (EC 6.2.1.3), encoded by ACSL1. PMID 15292367. MetaNetX MNXR99171.
- (2E)-octadecenoyl-CoA + L-carnitine => (9E)-octadecenoylcarnitine + CoA in the cytosol. Carnitine O-Palmitoyltransferase (EC 2.3.1.21), encoded by CPT1A or CPT1C or CPT1B. MetaNetX MNXR97913. Closed in the default model.
- (9E)-octadecenoylcarnitine [cytosol] <=> (9E)-octadecenoylcarnitine [mitochondria]. Transport of (9E)-Octadecenoylcarnitine, Mitochondrial (EC 2.3.1.21), encoded by SLC25A20. MetaNetX MNXR97914.
- (9E)-octadecenoylcarnitine + CoA <=> (2E)-octadecenoyl-CoA + L-carnitine in the mitochondria. Carnitine Transferase (EC 2.6.1.1), encoded by CPT2. MetaNetX MNXR97913.
- (2E)-octadecenoyl-CoA + 5 CoA + 4 FAD + 5 H2O + 5 NAD+ => 5 acetyl-CoA + 4 FADH2 + 5 H+ + 5 NADH + octanoyl-CoA in the mitochondria. Beta Oxidation Fatty Acid (EC 4.2.1.74), encoded by ACADM or ACADS. MetaNetX MNXR99315.
- CoA + 3-Oxo-Cis-8-Tetradecenoyl Coenzyme A <=> acetyl-CoA + Cis-6-Dodecenoyl Coenzyme A in the mitochondria. Acetyl Coenzyme A C-Acyltransferase (EC 2.3.1.16), encoded by HADHA or HADHB or ACAA2. PMID 10407780, 7775433.
- O2 + Cis-6-Dodecenoyl Coenzyme A => H2O2 + trans,cis-lauro-2,6-dienoyl-CoA in the mitochondria. Acyl Coenzyme A Oxidase (EC 1.3.3.6), encoded by ACOX1. PMID 11356164, 7775433.
- 3 CoA + 3 FAD + 3 H2O + 3 NAD+ + octanoyl-CoA => 4 acetyl-CoA + 3 FADH2 + 3 H+ + 3 NADH in the mitochondria. Beta Oxidation of Med/Long Chain Fatty Acid (EC 1.3.99.3), encoded by ACADM or ACADS. PMID 2565344, 3035565. MetaNetX MNXR99373.
- NADP+ + octanoyl-CoA <=> (2E)-octenoyl-CoA + H+ + NADPH in the mitochondria. Trans-Oct-2-Enoyl Coenzyme A Reductase (EC 1.3.1.38), encoded by PECR or MECR. PMID 12654921. Rhea 44955, 44952.
- octanoyl-CoA + ubiquinone => (2E)-octenoyl-CoA + ubiquinol in the mitochondria. Acyl-CoA Oxidase (EC 1.3.3.6), encoded by ACOX3 or ACOX1. PMID 17603022, 1774065, 3597357, 6240978, 7876265. Closed in the default model.
- CoA + FAD + H2O + NAD+ + octanoyl-CoA => acetyl-CoA + FADH2 + H+ + hexanoyl-CoA + NADH in the mitochondria. Fatty Acid Beta Oxidation (C8->C6), Mitochondrial, encoded by ACADM and ECHS1 and HADH and ACAA2. PMID 20195903, 20490924, 17143551.
- (2E)-hexenoyl-CoA + H+ + NADPH <=> hexanoyl-CoA + NADP+ in the mitochondria. Trans-Hex-2-Enoyl Coenzyme A Reductase (EC 1.3.1.38), encoded by PECR or MECR. PMID 12654921. Rhea 44959, 44956; MetaNetX MNXR95370.
- hexanoyl-CoA + ubiquinone => (2E)-hexenoyl-CoA + ubiquinol in the mitochondria. Acyl-CoA Oxidase (EC 1.3.3.6), encoded by ACOX3 or ACOX1. PMID 17603022, 1774065, 3597357, 6240978, 7876265. Closed in the default model.
- (2E)-hexenoyl-CoA + CoA + H2O + NAD+ => acetyl-CoA + butyryl-CoA + H+ + NADH in the mitochondria. Fatty Acid Beta Oxidation (C6:1->C4:0), Mitochondrial, encoded by ECHS1 and HADH and ACAA2. PMID 20195903, 20490924, 17143551.
- butyryl-CoA + CoA + FAD + H2O + NAD+ => 2 acetyl-CoA + FADH2 + H+ + NADH in the mitochondria. Fatty Acid Beta Oxidation (C4->C2), Mitochondrial, encoded by ACADS and ECHS1 and HADH and ACAA2. PMID 20195903, 20490924, 17143551. MetaNetX MNXR99368.
- CoA + FAD + H2O + hexanoyl-CoA + NAD+ => acetyl-CoA + butyryl-CoA + FADH2 + H+ + NADH in the mitochondria. Fatty Acid Beta Oxidation (C6->C4), Mitochondrial, encoded by ACADM and ECHS1 and HADH and ACAA2. PMID 20195903, 20490924, 17143551.
- H2O + hexanoyl-CoA => CoA + H+ + Hexanoate (N-C6:0) in the mitochondria. Acyl-Coenzyme A Hydrolase, Mitochondrial, no gene assigned. Closed in the default model.
- CoA + hexadecenoylcarnitine(9) <=> (2E)-hexadecenoyl-CoA + L-carnitine in the mitochondria. C161 Transport into the Mitochondria (EC 2.3.1.21), encoded by CPT2. MetaNetX MNXR96388.
- (2E)-hexadecenoyl-CoA + 4 CoA + 3 FAD + 4 H2O + 4 NAD+ => 4 acetyl-CoA + 3 FADH2 + 4 H+ + 4 NADH + octanoyl-CoA in the mitochondria. Beta Oxidation Fatty Acid (EC 4.2.1.74), encoded by ACADM or ACADS. MetaNetX MNXR99301.
- CoA + Alpha-Linolenyl Carnitine <=> L-carnitine + linolenoyl-CoA in the mitochondria. Carnitine Transferase, encoded by CPT2. MetaNetX MNXR101108.
- CoA + (9Z,12Z,15Z,18Z,21Z)-tetracosapentaenoylcarnitine <=> L-carnitine + (9Z,12Z,15Z,18Z,21Z)-tetracosapentaenoyl-CoA in the mitochondria. Carnitine Transferase, encoded by CPT2. MetaNetX MNXR104785.
- CoA + (6Z,9Z,12Z,15Z,18Z)-tetracosapentaenoylcarnitine <=> L-carnitine + (6Z,9Z,12Z,15Z,18Z)-tetracosapentaenoyl-CoA in the mitochondria. Carnitine Transferase, encoded by CPT2. MetaNetX MNXR104789.
- CoA + (9Z,12Z,15Z,18Z)-tetracosatetraenoylcarnitine <=> L-carnitine + (9Z,12Z,15Z,18Z)-tetracosatetraenoyl-CoA in the mitochondria. Carnitine Transferase (EC 3.6.1.15), encoded by CPT2. MetaNetX MNXR104793.
- L-carnitine [mitochondria] + propanoyl-CoA [cytosol] => L-carnitine [cytosol] + propanoyl-CoA [mitochondria]. Active Transport, no gene assigned. PMID 12133002, 4475632, 5810070. MetaNetX MNXR105469. Closed in the default model.
- L-carnitine + (2E)-hexadecenoyl-CoA <=> CoA + hexadecenoylcarnitine(9) in the cytosol. Carnitine O-Palmitoyltransferase (EC 2.3.1.21), encoded by CPT1A or CPT1C or CPT1B. MetaNetX MNXR96388.
- hexadecenoylcarnitine(9) [cytosol] <=> hexadecenoylcarnitine(9) [mitochondria]. C161 Transport into the Mitochondria (EC 2.3.1.21), encoded by SLC25A20. MetaNetX MNXR96389.
- L-carnitine + oleoyl-CoA => CoA + octadecenoylcarnitine(5) in the cytosol. Transport of Octadecenoyl Coenzyme A into Mitochondrial Matrix (EC 2.3.1.21), encoded by CPT1A or CPT1C or CPT1B. PMID 1988962. MetaNetX MNXR96396. Closed in the default model.
- octadecenoylcarnitine(5) [cytosol] <=> octadecenoylcarnitine(5) [mitochondria]. C181 Transport into the Mitochondria (EC 2.3.1.21), encoded by SLC25A20. PMID 14598172. MetaNetX MNXR96397.
- CoA + octadecenoylcarnitine(5) => L-carnitine + oleoyl-CoA in the mitochondria. Transport of Octadecenoyl Coenzyme A into Mitochondrial Matrix (EC 2.3.1.21), encoded by CPT2. PMID 1528846, 1988962. MetaNetX MNXR96396. Closed in the default model.
- CoA + 11-Octadecenoyl Carnitine <=> L-carnitine + 11-Octadecenoyl Coenzyme A in the mitochondria. Transport of 11-Octadecenoyl Carnitine into the Mitochondrial Matrix, encoded by CPT2. MetaNetX MNXR102139.
- 5 CoA + 4 FAD + 5 H2O + 5 NAD+ + 11-Octadecenoyl Coenzyme A => 5 acetyl-CoA + 4 FADH2 + 5 H+ + 5 NADH + octanoyl-CoA in the mitochondria. Beta Oxidation Fatty Acid (EC 4.2.1.74), encoded by ACADM or ACADS. MetaNetX MNXR99316.
- CoA + FAD + H2O + NAD+ + 11-Octadecenoyl Coenzyme A => acetyl-CoA + FADH2 + H+ + NADH + palmitoleoyl-CoA in the mitochondria. Fatty Acid Beta Oxidation (C18:1->C16:1), Mitochondrial, encoded by ACADVL and HADHA and HADHB. PMID 20195903, 20490924, 17143551.
- 4 CoA + 3 FAD + 4 H2O + 4 NAD+ + palmitoleoyl-CoA => 4 acetyl-CoA + 3 FADH2 + 4 H+ + 4 NADH + octanoyl-CoA in the mitochondria. Beta Oxidation Fatty Acid (EC 4.2.1.74), encoded by ACADM or ACADS. MetaNetX MNXR99302.
- CoA + FAD + H2O + NAD+ + palmitoleoyl-CoA => acetyl-CoA + FADH2 + H+ + NADH + 7-Tetradecenoyl Coenzyme A in the mitochondria. Fatty Acid Beta Oxidation (C16:1->C14:1), Mitochondrial, encoded by ACADVL and HADHA and HADHB. PMID 20195903, 20490924, 17143551.
- CoA + FAD + H2O + NAD+ + 7-Tetradecenoyl Coenzyme A => acetyl-CoA + FADH2 + H+ + NADH + 5-Dodecenoyl Coenzyme A in the mitochondria. Fatty Acid Beta Oxidation (C14:1->C12:1), Mitochondrial, encoded by ACADVL and HADHA and HADHB. PMID 20195903, 20490924, 17143551.
- CoA + FAD + H2O + NAD+ + 5-Dodecenoyl Coenzyme A => acetyl-CoA + FADH2 + H+ + NADH + trans-3-decenoyl-CoA in the mitochondria. Fatty Acid Beta Oxidation (C12:1->C10:1), Mitochondrial, encoded by ACADM and ECHS1 and HADH and ACAA2. PMID 20195903, 20490924, 17143551.
- FAD + H2O + 7-Tetradecenoyl Coenzyme A => FADH2 + 3-Hydroxy Tetradecenoyl-7 Coenzyme A in the mitochondria. Fatty Acid Beta Oxidation (C14:1->C14:1Oh), Mitochondrial, encoded by ACADVL and HADHA. PMID 21281499.
- 3-Hydroxy Tetradecenoyl-7 Coenzyme A [mitochondria] <=> 3-Hydroxy Tetradecenoyl-7 Coenzyme A [cytosol]. Transport of 3-Hydroxytetradecenoyl Coenzyme A from Mitochondria into Cytosol, encoded by DBI. PMID 20511713, 11859412, 16908521, 8001684.
- L-carnitine + 3-Hydroxy Tetradecenoyl-7 Coenzyme A <=> CoA + 3-Hydroxy Tetradecenoyl-7-Carnitine in the cytosol. Production of 3-Hydroxytetradecenoyl Carnitine, encoded by CPT1A or CPT1C or CPT1B. PMID 21281499.
- 3-Hydroxy Tetradecenoyl-7-Carnitine [cytosol] => 3-Hydroxy Tetradecenoyl-7-Carnitine [extracellular]. Excretion of 3-Hydroxy Tetradecenoyl-7-Carnitine, no gene assigned. PMID 21281499. Closed in the default model.
- FAD + H2O + palmitoleoyl-CoA => FADH2 + 3-Hydroxyhexadecenoyl Coenzyme A in the mitochondria. Production of 3-Hydroxyhexadecenoylcoa, encoded by ACADVL and HADHA. PMID 9510849, 10657369.
- 3-Hydroxyhexadecenoyl Coenzyme A [mitochondria] <=> 3-Hydroxyhexadecenoyl Coenzyme A [cytosol]. Transport of 3-Hydroxyhexadecenoylcoa from Mitochondria into the Cytosol, encoded by DBI. PMID 20511713, 11859412, 16908521, 8001684.
- L-carnitine + 3-Hydroxyhexadecenoyl Coenzyme A <=> CoA + 3-Hydroxyhexadecenoylcarnitine in the cytosol. Production of 3-Hydroxyhexadecenoylcarnitine, encoded by CPT1A or CPT1C or CPT1B. PMID 15794660.
- 3-Hydroxyhexadecenoylcarnitine [cytosol] => 3-Hydroxyhexadecenoylcarnitine [extracellular]. Transport of 3-Hydroxyhexadecenoyl Carnitine into Extra Cellular Space, no gene assigned. PMID 19720082. Closed in the default model.
- 5 CoA + 4 FAD + 5 H2O + 5 NAD+ + oleoyl-CoA => 5 acetyl-CoA + 4 FADH2 + 5 H+ + 5 NADH + octanoyl-CoA in the mitochondria. Beta Oxidation Fatty Acid (EC 4.2.1.74), encoded by ACADM or ACADS. MetaNetX MNXR99317.
- CoA + octadecenoylcarnitine(5) => L-carnitine + oleoyl-CoA in the cytosol. Carnitine Octadecenoyl Transferase, no gene assigned. PMID 21749716. MetaNetX MNXR96396. Closed in the default model.
- L-carnitine + linolenoyl-CoA <=> CoA + Alpha-Linolenyl Carnitine in the cytosol. Carnitine O-Palmitoyltransferase (EC 2.3.1.21), encoded by CPT1A or CPT1C or CPT1B. MetaNetX MNXR101108.
- Alpha-Linolenyl Carnitine [cytosol] <=> Alpha-Linolenyl Carnitine [mitochondria]. Transport into the Mitochondria (Carnitine), encoded by SLC25A20. MetaNetX MNXR101109.
- decanoyl-CoA + L-carnitine <=> CoA + Decanoyl Carnitine in the cytosol. Production of Decanoylcarnitine, encoded by CPT1A or CPT1C or CPT1B. PMID 18767270, 18075239.
- Decanoyl Carnitine [cytosol] => Decanoyl Carnitine [extracellular]. Transport of Decanoyl Carnitine into Extra Cellular Space, no gene assigned. PMID 19720082. Closed in the default model.
- L-carnitine + Sebacoyl Coenzyme A => CoA + Sebacoyl Carnitine in the cytosol. Production of Sebacoylcarnitine, encoded by CPT1A or CPT1C or CPT1B. PMID 20173117. MetaNetX MNXR96375. Closed in the default model.
- Sebacoyl Carnitine [peroxisome] <=> Sebacoyl Carnitine [cytosol]. Transport of Sebacoyl Carnitine into Cytosol, encoded by SLC25A20. PMID 18264800. MetaNetX MNXR96374.
- Sebacoyl Carnitine [cytosol] => Sebacoyl Carnitine [extracellular]. Transport of Sebacoyl Carnitine into Extra Cellular Space, no gene assigned. PMID 6959231, 3119938. MetaNetX MNXR96374. Closed in the default model.
- L-carnitine + (S)-hydroxydecanoyl-CoA <=> CoA + 3-Hydroxydecanoylcarnitine in the cytosol. Production of 3-Ohdecanoylcarnitinec, encoded by CPT1A or CPT1C or CPT1B. PMID 10657396, 15794660. MetaNetX MNXR96376.
- 3-Hydroxydecanoylcarnitine [cytosol] => 3-Hydroxydecanoylcarnitine [extracellular]. Transport of 3-Hydroxydecanoyl Carnitine into Extra Cellular Space, no gene assigned. PMID 19720082. MetaNetX MNXR97224. Closed in the default model.
- lauroyl-CoA + L-carnitine => CoA + Lauroyl Carnitine in the cytosol. Production of Dodecanoylcarnitine, encoded by CPT1A or CPT1C or CPT1B. PMID 12828998, 9498103, 3955080. Closed in the default model.
- Lauroyl Carnitine [cytosol] => Lauroyl Carnitine [extracellular]. Transport of Lauroyl Carnitine into Extra Cellular Space, no gene assigned. PMID 21463612, 12828998, 9498103, 20026021. Closed in the default model.
- L-carnitine + (S)-3-hydroxydodecanoyl-CoA <=> CoA + 3-Hydroxydodecanoylcarnitine in the cytosol. Production of 3-Ohdodecanoylcarnitinec, encoded by CPT1A or CPT1C or CPT1B. PMID 10657396, 15794660. MetaNetX MNXR96379.
- 3-Hydroxydodecanoylcarnitine [cytosol] => 3-Hydroxydodecanoylcarnitine [extracellular]. Transport of 3-Hydroxydodecanoyl Carnitine into Extra Cellular Space, no gene assigned. PMID 15535801. MetaNetX MNXR97212. Closed in the default model.
- L-carnitine + myristoyl-CoA <=> CoA + tetradecanoylcarnitine in the cytosol. Production of Myristoylcarnitine, encoded by CPT1A or CPT1C or CPT1B. PMID 19137688, 15653102, 12403251. MetaNetX MNXR104972.
- L-carnitine + Tetradecadienoyl Coenzyme A => CoA + Tetradecadienoyl Carnitine in the cytosol. Production of Tetradecadienoylcarnitine, encoded by CPT1A or CPT1C or CPT1B. PMID 11433098. Closed in the default model.
- Tetradecadienoyl Carnitine [cytosol] => Tetradecadienoyl Carnitine [extracellular]. Transport of Tetradecadienoyl Carnitine into Extra Cellular Space, no gene assigned. PMID 19720082. Closed in the default model.
- L-carnitine + 3-Hydroxy Trans5,8Tetradecadienoyl Coenzyme A <=> CoA + 3-Hydroxy Trans5,8Tetradecadienoyl Carnitine in the cytosol. Production of 3-Hydroxytetradeca Dienoyl Carnitine, encoded by CPT1A or CPT1C or CPT1B. PMID 21281499.
- 3-Hydroxy Trans5,8Tetradecadienoyl Carnitine [cytosol] => 3-Hydroxy Trans5,8Tetradecadienoyl Carnitine [extracellular]. Excretion of 3-Hydroxy Trans5,8Tetradecadienoyl Carnitine, no gene assigned. PMID 21281499. Closed in the default model.
- L-carnitine + (S)-3-hydroxytetradecanoyl-CoA <=> CoA + 3-Hydroxy-Tetradecanoyl Carnitine in the cytosol. Production of 3-Hydroxytetradecanoylcarnitine, encoded by CPT1A or CPT1C or CPT1B. PMID 15896654. MetaNetX MNXR96382.
- 3-Hydroxy-Tetradecanoyl Carnitine [cytosol] => 3-Hydroxy-Tetradecanoyl Carnitine [extracellular]. Transport of 3-Hydroxy-Tetradecanoyl Carnitine into Extra Cellular Space, no gene assigned. PMID 20583174. MetaNetX MNXR100744. Closed in the default model.
- L-carnitine + 3-Hydroxy Trans7,10-Hexadecadienoyl Coenzyme A <=> CoA + 3-Hydroxy Trans7,10-Hexadecadienoyl Carnitine in the cytosol. Production of 3-Hydroxy Hexadecadienoyl Carnitine, encoded by CPT1A or CPT1C or CPT1B. PMID 21281499.
- 3-Hydroxy Trans7,10-Hexadecadienoyl Carnitine [cytosol] => 3-Hydroxy Trans7,10-Hexadecadienoyl Carnitine [extracellular]. Excretion of 3-Hydroxy Trans7,10-Hexadecadienoyl Carnitine, no gene assigned. PMID 21281499. Closed in the default model.
- L-carnitine + Hexadecanedioyl Coenzyme A <=> CoA + Hexadecanedioic Acid Mono-L-Carnitine Ester in the cytosol. Production of Hexadecanedioylcarnitine, encoded by CPT1A or CPT1C or CPT1B. PMID 20173117.
- Hexadecanedioic Acid Mono-L-Carnitine Ester [cytosol] => Hexadecanedioic Acid Mono-L-Carnitine Ester [extracellular]. Transport of Hexadecanedioic Acid Mono-L-Carnitine Ester into Extra Cellular Space, no gene assigned. PMID 2064600. Closed in the default model.
- L-carnitine + 3-Hydroxyhexadecanoyl Coenzyme A <=> CoA + 3-Hydroxyhexadecanoylcarnitine in the cytosol. Production of 3-Hydroxyhexadecanoylcarnitinec, encoded by CPT1A or CPT1C or CPT1B. PMID 15794660. MetaNetX MNXR96392.
- 3-Hydroxyhexadecanoylcarnitine [cytosol] => 3-Hydroxyhexadecanoylcarnitine [extracellular]. Transport of 3-Hydroxyhexadecanoyl Carnitine into Extra Cellular Space, no gene assigned. PMID 19720082. MetaNetX MNXR100618. Closed in the default model.
- L-carnitine + 3-Hydroxyoctadecadienoyl Coenzyme A <=> CoA + 3-Hydroxyoctadecadienoylcarnitine in the cytosol. Production of 3-Hydroxyoctadecadienoylcarnitine, encoded by CPT1A or CPT1C or CPT1B. PMID 15794660.
- 3-Hydroxyoctadecadienoylcarnitine [cytosol] => 3-Hydroxyoctadecadienoylcarnitine [extracellular]. Transport of 3-Hydroxyoctadecadienoyl Carnitine into Extra Cellular Space, no gene assigned. Closed in the default model.
- L-carnitine + (S)-3-Hydroxyoctadecanoyl Coenzyme A <=> CoA + 3-Hydroxyoctadecanoyl Carnitine in the cytosol. Production of 3-Hydroxyoctadecanoylcarnitine, encoded by CPT1A or CPT1C or CPT1B. PMID 7977144.
- 3-Hydroxyoctadecanoyl Carnitine [cytosol] => 3-Hydroxyoctadecanoyl Carnitine [extracellular]. Transport of 3-Hydroxyoctadecanoyl Carnitine into Extra Cellular Space, no gene assigned. PMID 19720082. Closed in the default model.
- L-carnitine + (R)-3-hydroxybutanoyl-CoA <=> CoA + 3-Hydroxy Butyryl Carnitine in the cytosol. Production of 3-Hydroxybytyryl Carnitinec, encoded by CPT1A or CPT1C or CPT1B. PMID 17442642. MetaNetX MNXR96417.
- 3-Hydroxy Butyryl Carnitine [cytosol] => 3-Hydroxy Butyryl Carnitine [extracellular]. Transport of 3-Hydroxy Butyryl Carnitine into Extra Cellular Space, no gene assigned. PMID 20157782, 17347912, 11489939. MetaNetX MNXR96226. Closed in the default model.
- L-carnitine + isovaleryl-CoA <=> CoA + Isovaleryl Carnitine in the cytosol. Production of Isovalerylcarnitine, encoded by CPT1A or CPT1C or CPT1B. PMID 20807522, 20591710. MetaNetX MNXR96421.
- Isovaleryl Carnitine [cytosol] => Isovaleryl Carnitine [extracellular]. Transport of Isovaleryl Carnitine into the Extra Cellular Space, no gene assigned. PMID 19720082. MetaNetX MNXR100895. Closed in the default model.
- L-carnitine + tiglyl-CoA <=> CoA + Tiglyl Carnitine in the cytosol. Production of Tiglylcarnitine, encoded by CPT1A or CPT1C or CPT1B. PMID 8930414, 14518824. MetaNetX MNXR96422.
- Tiglyl Carnitine [cytosol] => Tiglyl Carnitine [extracellular]. Transport of Tiglyl Carnitine into the Extra Cellular Fluid, no gene assigned. PMID 20157782. MetaNetX MNXR104864. Closed in the default model.
- hexanoyl-CoA + L-carnitine => CoA + Hexanoyl Carnitine in the cytosol. Production of Hexanoylcarnitine, encoded by CPT1A or CPT1C or CPT1B. PMID 8214594, 8496747, 8491807. Closed in the default model.
- Hexanoyl Carnitine [cytosol] => Hexanoyl Carnitine [extracellular]. Transport of Hexanoyl Carnitine into the Extra Cellular Fluid, no gene assigned. PMID 19720082. Closed in the default model.
- L-carnitine + Adipoyl Coenzyme A => CoA + Adipoyl Carnitine in the cytosol. Production of Adipoylcarnitine, encoded by CPT1A or CPT1C or CPT1B. MetaNetX MNXR95475. Closed in the default model.
- Adipoyl Carnitine [peroxisome] <=> Adipoyl Carnitine [cytosol]. Transport of Adipoyl Carnitine into Cytosol, encoded by SLC25A20. PMID 18264800. MetaNetX MNXR96424.
- Adipoyl Carnitine [cytosol] => Adipoyl Carnitine [extracellular]. Transport of Adipoyl Carnitine into the Extra Cellular Fluid, no gene assigned. PMID 19720082. MetaNetX MNXR96424. Closed in the default model.
- L-carnitine + Suberyl Coenzyme A => CoA + Suberyl Carnitine in the cytosol. Production of Suberylcarnitine, encoded by CPT1A or CPT1C or CPT1B. MetaNetX MNXR96430. Closed in the default model.
- Suberyl Carnitine [cytosol] => Suberyl Carnitine [extracellular]. Transport of Suberyl Carnitine into the Extra Cellular Space, no gene assigned. PMID 6959231. MetaNetX MNXR96431. Closed in the default model.
- Suberyl Carnitine [peroxisome] <=> Suberyl Carnitine [cytosol]. Transport of Suberyl Carnitine into Cytosol, encoded by SLC25A20. PMID 18264800. MetaNetX MNXR96431.
- L-carnitine + Dodecanedioyl Coenzyme A => CoA + Dodecanedioyl Carnitine in the cytosol. Formation of Dodecanedioyl Carnitine, encoded by CPT1A or CPT1C or CPT1B. PMID 16146704. Closed in the default model.
- Dodecanedioyl Carnitine [cytosol] => Dodecanedioyl Carnitine [extracellular]. Excretion of Dodecanedioyl Carnitine, no gene assigned. PMID 16146704. Closed in the default model.
- Dodecanedioyl Carnitine [peroxisome] <=> Dodecanedioyl Carnitine [cytosol]. Transport of Dodecanedioyl Carnitine into Cytosol, encoded by SLC25A20. PMID 18264800.
- L-carnitine + malonyl-CoA => CoA + Malonyl Carnitine in the cytosol. Malonylcoa->Malonylcarnitine, encoded by CPT1A or CPT1C or CPT1B. PMID 12651823, 18192268. Closed in the default model.
- Malonyl Carnitine [cytosol] => Malonyl Carnitine [extracellular]. Transport of Malonyl Carnitine into Extra Cellular Space, no gene assigned. PMID 19720082. Closed in the default model.
- L-carnitine + succinyl-CoA <=> CoA + Succinyl Carnitine in the cytosol. Succ->C4Dcc, encoded by CPT1A or CPT1C or CPT1B. PMID 15060085.
- Succinyl Carnitine [peroxisome] <=> Succinyl Carnitine [cytosol]. Transport of Succinyl Carnitine into Cytosol, encoded by SLC25A20. PMID 18264800. MetaNetX MNXR96416.
- Succinyl Carnitine [cytosol] => Succinyl Carnitine [extracellular]. Transport of Succinyl Carnitine into the Extra Cellular Space, no gene assigned. PMID 9266369. MetaNetX MNXR96416. Closed in the default model.
- H+ + L-carnitine + glutaryl-CoA <=> CoA + Glutaryl Carnitine in the cytosol. Production of Glutaryl Carnitine, encoded by CPT1A or CPT1C or CPT1B. PMID 16602100.
- Glutaryl Carnitine [cytosol] => Glutaryl Carnitine [extracellular]. Transport of Glutaryl Carnitine into the Extra Cellular Fluid, no gene assigned. PMID 19720082. Closed in the default model.
- L-carnitine + 3-Hydroxyisovaleryl Coenzyme A <=> CoA + 3-Hydroxy-Isovaleryl Carnitine in the cytosol. (3-Hydroxyisovalerylcoa->3-Hydroxyisovalerylcarnitine), encoded by CPT1A or CPT1C or CPT1B. PMID 8582058.
- 3-Hydroxy-Isovaleryl Carnitine [cytosol] => 3-Hydroxy-Isovaleryl Carnitine [extracellular]. Transport of 3-Hydroxy-Isovaleryl Carnitine into Extra Cellular Space, no gene assigned. PMID 19720082. Closed in the default model.
- L-carnitine + 11-Octadecenoyl Coenzyme A <=> CoA + 11-Octadecenoyl Carnitine in the cytosol. Transport of 11-Octadecenoyl Carnitine into the Mitochondrial Matrix, encoded by CPT1A or CPT1C or CPT1B. MetaNetX MNXR102139.
- 11-Octadecenoyl Carnitine [cytosol] <=> 11-Octadecenoyl Carnitine [mitochondria]. Transport of 11-Octadecenoyl Carnitine into the Mitochondrial Matrix, encoded by SLC25A20. MetaNetX MNXR102140.
- 5 CoA + 2 FAD + 5 H2O + linolenoyl-CoA + 5 NAD+ => 5 acetyl-CoA + 2 FADH2 + 5 H+ + 5 NADH + octanoyl-CoA in the mitochondria. Beta Oxidation of Fatty Acid (EC 4.2.1.74), encoded by ACADM or ACADS. MetaNetX MNXR99325.
- CoA + FAD + H2O + linolenoyl-CoA + NAD+ => acetyl-CoA + FADH2 + H+ + NADH + 7,10,13-Hexadecatrienoyl Coenzyme A in the mitochondria. Fatty Acid Beta Oxidation (C18:3->C16:3), Mitochondrial, encoded by ACADVL and HADHA and HADHB. PMID 20195903, 20490924, 17143551.
- CoA + FAD + H2O + NAD+ + 7,10,13-Hexadecatrienoyl Coenzyme A => acetyl-CoA + FADH2 + H+ + NADH + 5,8,11-Tetradecatrienoyl Coenzyme A in the mitochondria. Fatty Acid Beta Oxidation (C16:3->C14:3), Mitochondrial, encoded by ACADVL and HADHA and HADHB. PMID 20195903, 20490924, 17143551.
- CoA + FAD + H2O + NAD+ + 5,8,11-Tetradecatrienoyl Coenzyme A => acetyl-CoA + FADH2 + H+ + NADH + 3,6,9-Dodecatrienoyl Coenzyme A in the mitochondria. Fatty Acid Beta Oxidation (C14:3->C12:3), Mitochondrial, encoded by ACADVL and HADHA and HADHB. PMID 20195903, 20490924, 17143551.
- 3,6,9-Dodecatrienoyl Coenzyme A => 2,6,9-Dodecatrienoyl Coenzyme A in the mitochondria. Isomerization (C12:3), Mitochondrial, encoded by ECI1. PMID 15351645.
- CoA + H2O + NAD+ + 2,6,9-Dodecatrienoyl Coenzyme A => acetyl-CoA + H+ + NADH + 4,7-Decadienoyl Coenzyme A in the mitochondria. Fatty Acid Beta Oxidation (C12:3->C10:2), Mitochondrial, encoded by ECHS1 and HADH and ACAA2. PMID 20195903, 20490924, 17143551.
- FAD + 4,7-Decadienoyl Coenzyme A => FADH2 + 2,4,7-Decatrienoyl Coenzyme A in the mitochondria. Fatty Acid Beta Oxidation (C10:2->C10:3), Mitochondrial, encoded by ACADM. PMID 15337167.
- H+ + NADPH + 2,4,7-Decatrienoyl Coenzyme A => NADP+ + 3,7-Decadienoyl Coenzyme A in the mitochondria. Fatty Acid Beta Oxidation (C10:3->C10:2), Mitochondrial, encoded by DECR1. PMID 7818482.
- 3,7-Decadienoyl Coenzyme A => 2,7-Decadienoyl Coenzyme A in the mitochondria. Isomerization (C10:2), Mitochondrial, encoded by ECI1. PMID 15351645.
- CoA + H2O + NAD+ + 2,7-Decadienoyl Coenzyme A => acetyl-CoA + H+ + NADH + 5-Octenoyl Coenzyme A in the mitochondria. Fatty Acid Beta Oxidation (C10:2->C8:1), Mitochondrial, encoded by ECHS1 and HADH and ACAA2. PMID 20195903, 20490924, 17143551.
- CoA + FAD + H2O + NAD+ + 5-Octenoyl Coenzyme A => acetyl-CoA + FADH2 + H+ + NADH + 3-Hexenoyl Coenzyme A in the mitochondria. Fatty Acid Beta Oxidation (C8:1->C6:1), Mitochondrial, encoded by ACADM and ECHS1 and HADH and ACAA2. PMID 20195903, 20490924, 17143551.
- 3-Hexenoyl Coenzyme A => (2E)-hexenoyl-CoA in the mitochondria. Isomerization (C6:1), Mitochondrial, encoded by ECI1. PMID 15351645.
- H2O + 7,10,13-Hexadecatrienoyl Coenzyme A => CoA + H+ + (Z,Z,Z)-7,10,13-Hexadecatrienoic Acid in the mitochondria. Hydrolysis of 7, 10, 13-Hexadecatrienoylcoa to 7, 10, 13-Hexadecatrienoic Acid (EC 3.1.2.2), encoded by ACOT7 or ACOT8 or ACOT13 or ACOT2. PMID 11755680.
- ATP + CoA + Phytanate <=> AMP + phytanoyl-CoA + PPi in the cytosol. Fatty-Acid- Coenzyme A Ligase (EC 6.2.1.3), encoded by SLC27A2. MetaNetX MNXR99186.
- ATP + CoA + butyrate => AMP + butyryl-CoA + PPi in the mitochondria. Fatty-Acid- Coenzyme A Ligase (Butanoate), Mitochondrial (EC 6.2.1.2), encoded by ACSM1. PMID 11470804, 3297476. MetaNetX MNXR99200.
- 7 CoA + 7 FAD + 7 H2O + heptadecanoyl-CoA + 7 NAD+ => 7 acetyl-CoA + 7 FADH2 + 7 H+ + 7 NADH + propanoyl-CoA in the mitochondria. Beta Oxidation of Long Chain Fatty Acid (Odd Chain) (EC 1.3.99.3), encoded by ACADM. PMID 2565344. MetaNetX MNXR99312.
- 5 CoA + 3 FAD + 5 H2O + linoleoyl-CoA + 5 NAD+ => 5 acetyl-CoA + 3 FADH2 + 5 H+ + 5 NADH + octanoyl-CoA in the mitochondria. Beta Oxidation of Fatty Acid (EC 4.2.1.74), encoded by ACADM or ACADS. MetaNetX MNXR99321.
- (6Z,9Z)-octadecadienoyl-CoA + 5 CoA + 3 FAD + 5 H2O + 5 NAD+ => 5 acetyl-CoA + 3 FADH2 + 5 H+ + 5 NADH + octanoyl-CoA in the mitochondria. Beta Oxidation of Fatty Acid (EC 4.2.1.74), encoded by ACADM or ACADS. MetaNetX MNXR99322.
- CoA + eicosanoyl-CoA + FAD + H2O + NAD+ => acetyl-CoA + FADH2 + H+ + NADH + stearoyl-CoA in the mitochondria. Beta Oxidation of Long Chain Fatty Acid (EC 4.2.1.74), encoded by ACADM or ACADS. MetaNetX MNXR99336.
- CoA + FAD + H2O + NAD+ + stearoyl-CoA => acetyl-CoA + FADH2 + H+ + NADH + palmitoyl-CoA in the mitochondria. Beta Oxidation of Long Chain Fatty Acid (EC 1.3.99.3), encoded by ACADM or ACADS. PMID 2565344, 3035565. MetaNetX MNXR99313.
- 7 CoA + 7 FAD + 7 H2O + 7 NAD+ + palmitoyl-CoA => 8 acetyl-CoA + 7 FADH2 + 7 H+ + 7 NADH in the mitochondria. Beta Oxidation of Long Chain Fatty Acid (EC 1.3.99.3), encoded by ACADM or ACADS. PMID 2565344, 3035565. MetaNetX MNXR99294.
- 4 CoA + 4 FAD + 4 H2O + 4 NAD+ + palmitoyl-CoA => 4 acetyl-CoA + 4 FADH2 + 4 H+ + 4 NADH + octanoyl-CoA in the mitochondria. Beta Oxidation of Long Chain Fatty Acid (EC 4.2.1.74), encoded by ACADM or ACADS. MetaNetX MNXR99297.
- NADP+ + palmitoyl-CoA => (2E)-hexadecenoyl-CoA + H+ + NADPH in the mitochondria. Trans-Hexadec-2-Enoyl Coenzyme A Reductase (EC 1.3.1.38), encoded by PECR or MECR. PMID 12654921. MetaNetX MNXR95375. Closed in the default model.
- palmitoyl-CoA + ubiquinone => (2E)-hexadecenoyl-CoA + ubiquinol in the mitochondria. Palmitoyl Coenzyme A:Oxygen 2-Oxidoreductase (EC 1.3.99.3), encoded by ACADVL or ACOX3 or ACADL or ACADM or ACOX1. PMID 17603022, 1774065, 3597357, 6240978, 7876265. Closed in the default model.
- CoA + FAD + H2O + NAD+ + palmitoyl-CoA => acetyl-CoA + FADH2 + H+ + myristoyl-CoA + NADH in the mitochondria. Fatty Acid Beta Oxidation (C16->C14), Mitochondrial, encoded by ACADVL and HADHA and HADHB. PMID 20195903, 20490924, 17143551. MetaNetX MNXR99295.
- 6 CoA + 6 FAD + 6 H2O + myristoyl-CoA + 6 NAD+ => 7 acetyl-CoA + 6 FADH2 + 6 H+ + 6 NADH in the mitochondria. Beta Oxidation of Long Chain Fatty Acid (EC 1.3.99.3), encoded by ACADM or ACADS. PMID 2565344. MetaNetX MNXR99281.
- myristoyl-CoA + NADP+ <=> (2E)-tetradecenoyl-CoA + H+ + NADPH in the mitochondria. Trans-Tetradec-2-Enoyl Coenzyme A Reductase (EC 1.3.1.38), encoded by PECR or MECR. PMID 12654921. MetaNetX MNXR105364.
- myristoyl-CoA + ubiquinone => (2E)-tetradecenoyl-CoA + ubiquinol in the mitochondria. Acyl-CoA Oxidase (EC 1.3.3.6), encoded by ACOX3 or ACOX1. PMID 17603022, 1774065, 3597357, 6240978, 7876265. Closed in the default model.
- CoA + FAD + H2O + myristoyl-CoA + NAD+ => acetyl-CoA + FADH2 + H+ + lauroyl-CoA + NADH in the mitochondria. Fatty Acid Beta Oxidation (C14->C12), Mitochondrial, encoded by ACADVL and HADHA and HADHB. PMID 20195903, 20490924, 17143551. MetaNetX MNXR99282.
- lauroyl-CoA + NADP+ <=> (2E)-dodecenoyl-CoA + H+ + NADPH in the mitochondria. Trans-Dodec-2-Enoyl Coenzyme A Reductase (EC 1.3.1.38), encoded by PECR or MECR. PMID 12654921. MetaNetX MNXR95373.
- lauroyl-CoA + ubiquinone => (2E)-dodecenoyl-CoA + ubiquinol in the mitochondria. Acyl-CoA Oxidase (EC 1.3.3.6), encoded by ACOX3 or ACOX1. PMID 17603022, 1774065, 3597357, 6240978, 7876265. Closed in the default model.
- CoA + FAD + H2O + lauroyl-CoA + NAD+ => acetyl-CoA + decanoyl-CoA + FADH2 + H+ + NADH in the mitochondria. Fatty Acid Beta Oxidation (C12->C10), Mitochondrial, encoded by ACADM and ECHS1 and HADH and ACAA2. PMID 20195903, 20490924, 17143551. MetaNetX MNXR99273.
- decanoyl-CoA + NADP+ <=> (2E)-decenoyl-CoA + H+ + NADPH in the mitochondria. Trans-Dec-2-Enoyl Coenzyme A Reductase (EC 1.3.1.38), encoded by PECR or MECR. PMID 12654921. Rhea 44963, 44960; MetaNetX MNXR95372.
- (2E)-decenoyl-CoA + CoA + H2O + NAD+ => acetyl-CoA + H+ + NADH + octanoyl-CoA in the mitochondria. Fatty Acid Beta Oxidation (C10:1->C8), Mitochondrial, encoded by ECHS1 and HADH and ACAA2. PMID 20195903, 20490924, 17143551.
- decanoyl-CoA + ubiquinone => (2E)-decenoyl-CoA + ubiquinol in the mitochondria. Acyl-CoA Oxidase (EC 1.3.3.6), encoded by ACOX3 or ACOX1. PMID 17603022, 1774065, 3597357, 6240978, 7876265. Closed in the default model.
- decanoyl-CoA + FAD + H2O => (S)-hydroxydecanoyl-CoA + FADH2 in the mitochondria. Fatty Acid Beta Oxidation (C10->Ohc10), Mitochondrial, encoded by ACADM and ECHS1. PMID 1730577, 1912723, 7318031.
- (S)-hydroxydecanoyl-CoA [mitochondria] <=> (S)-hydroxydecanoyl-CoA [cytosol]. Transport of (S)-3-Hydroxydecanoyl Coenzyme A from Mitochondria into the Cytosol, encoded by DBI. PMID 20511713, 11859412, 16908521, 8001684. MetaNetX MNXR100582.
- CoA + decanoyl-CoA + FAD + H2O + NAD+ => acetyl-CoA + FADH2 + H+ + NADH + octanoyl-CoA in the mitochondria. Fatty Acid Beta Oxidation (C10->C8), Mitochondrial, encoded by ACADM and ECHS1 and HADH and ACAA2. PMID 20195903, 20490924, 17143551. MetaNetX MNXR99262.

Subsystem: Fatty acid oxidation